Automatically generated from KEGG database (eljungqvist/eciGEL): Phenylalanine metabolism
Organism: an organism or community that the file does not name
6 reactions and 6 genes.

1. D-phenylalanine:quinone oxidoreductase (deaminating) (R01374), EC 1.4.5.1
   H2O + D-Phenylalanine + Quinone → Ammonia + H+ + Phenylpyruvate + Hydroquinone (C15603)  (cytosol)
   Genes: IB49_17395
   Note: Included by getKEGGModelForOrganism (using HMMs)

2. D-Phenylalanine:2-oxoglutarate aminotransferase (R01582), EC 2.6.1.21
   2-Oxoglutarate + D-Phenylalanine ⇌ Phenylpyruvate + D-Glutamate  (cytosol)
   Genes: IB49_05190
   Note: Included by getKEGGModelForOrganism (using HMMs)

3. N-Benzoylglycine amidohydrolase (R01424), EC 3.5.1.32
   H2O + Hippurate ⇌ Glycine + Benzoate  (cytosol)
   Genes: IB49_08765
   Note: Included by getKEGGModelForOrganism (using HMMs)

4. Aldehyde:NADP+ oxidoreductase (R02537), EC 1.2.1.5
   H2O + NADP+ + Phenylacetaldehyde → NADPH + 2 H+ + Phenylacetic acid  (cytosol)
   Genes: IB49_05715
   Note: Included by getKEGGModelForOrganism (using HMMs)

5. 2-(1,2-epoxy-1,2-dihydrophenyl)acetyl-CoA isomerase (R09837), EC 5.3.3.18
   2-(1,2-Epoxy-1,2-dihydrophenyl)acetyl-CoA ⇌ 2-Oxepin-2(3H)-ylideneacetyl-CoA  (cytosol)
   Genes: IB49_00345
   Note: Included by getKEGGModelForOrganism (using HMMs)

6. 2,3-didehydroadipoyl-CoA:acetyl-CoA C-didehydroadipoyltransferase (double bond migration) (R09839), EC 2.3.1.223
   CoA + 3-Oxo-5,6-dehydrosuberyl-CoA → Acetyl-CoA + 5-Carboxy-2-pentenoyl-CoA  (cytosol)
   Genes: IB49_00260 or IB49_00345
   Note: Included by getKEGGModelForOrganism (using HMMs)

Genes: IB49_17395, IB49_08765, IB49_05190, IB49_05715, IB49_00345, IB49_00260